Nucleotide interconversion in Enterococcus faecium E1573
Subsystem of AGORA2 Enterococcus faecium E1573, a genome-scale metabolic model of Enterococcus faecium E1573, version 2.01. It holds 57 reactions and 31 genes.

reaction | equation | compartment | EC | gene rule | PMID
ADK1: Adenylate Kinase | AMP + ATP ⇌ 2 ADP | cytosol | 2.7.4.3 | 1138896.3.1304_17.peg | -
ADK3: Adentylate Kinase (GTP) | AMP + GTP ⇌ ADP + GDP | cytosol | 2.7.4.10, 2.7.4.4 | 1138896.3.1304_17.peg | -
ADNCYC: Adenylate Cyclase | ATP → 3,5-cyclic AMP(1-) + Diphosphate | cytosol | 4.6.1.1 | OI5_RS10670 or OI5_RS10670 | -
ADPRDP: ADPribose Diphosphatase | ADPribose + H2O → AMP + 2 H+ + alpha-D-Ribose 5-phosphate | cytosol | 3.6.1.13 | OI5_RS18975 | -
BPNT: 3, 5-Bisphosphate Nucleotidase | H2O + adenosine 3,5-bismonophosphate(4-) → AMP + phosphate | cytosol | 3.1.3.7, 3.1.3.97 | - | -
CYTDK1: ATPcytidine 5-Phosphotransferase | ATP + Cytidine → ADP + CMP + H+ | cytosol | 2.7.1.213, 2.7.1.48 | OI5_RS13015 | -
CYTDK2: cytidine kinase (GTP) | Cytidine + GTP → CMP + GDP + H+ | cytosol | 2.7.1.213, 2.7.1.48 | OI5_RS13015 | -
CYTK1: Cytidylate Kinase (CMP) | ATP + CMP ⇌ ADP + CDP | cytosol | 2.7.4.14, 2.7.4.25 | OI5_RS14840 | -
ADK5: adenylate kinase (CTP) | AMP + CTP ⇌ ADP + CDP | cytosol | - | 1138896.3.1304_17.peg | -
NDPK3: Nucleoside-Diphosphate Kinase (ATP:CDP) | ATP + CDP ⇌ ADP + CTP | cytosol | 2.7.4.6 | OI5_RS09780 | -
RNTR3: ribonucleoside-triphosphate reductase (CTP) | CTP + Reduced thioredoxin → dCTP + H2O + Oxidized thioredoxin | cytosol | 1.17.4.2 | OI5_RS16580 | -
ADK8: adenylate kinase (dCTP) | AMP + dCTP ⇌ ADP + dCDP | cytosol | - | 1138896.3.1304_17.peg | -
CYTK2: Cytidylate Kinase (dCMP) | ATP + dCMP ⇌ ADP + dCDP | cytosol | 2.7.4.13, 2.7.4.14, 2.7.4.25 | OI5_RS14840 | -
NDPK7: Nucleoside-Diphosphate Kinase (ATP:dCDP) | ATP + dCDP ⇌ ADP + dCTP | cytosol | 2.7.4.6 | OI5_RS09780 | -
RNDR3: Ribonucleoside-Diphosphate Reductase (CDP) | CDP + Reduced thioredoxin → dCDP + H2O + Oxidized thioredoxin | cytosol | 1.17.4.1 | OI5_RS09690 and OI5_RS10485 and OI5_RS10490 | -
DADNK: Deoxyadenosine Kinase | ATP + 2-deoxyadenosine → ADP + dAMP(2-) + H+ | cytosol | 2.7.1.145, 2.7.1.74, 2.7.1.76 | (OI5_RS09820 or OI5_RS14145 or OI5_RS13265) and (OI5_RS13265 or OI5_RS14145 or OI5_RS09820) | -
r0345: ATP:AMP Phosphotransferase Ec:2.7.4.11 | ATP + dAMP(2-) ⇌ ADP + dADP | cytosol | 2.7.4.11 | OI5_RS12565 | -
ADK7: adenylate kinase (dATP) | AMP + dATP ⇌ ADP + dADP | cytosol | - | 1138896.3.1304_17.peg | -
GK2: guanylate kinase (GMPdATP) | dATP + GMP ⇌ dADP + GDP | cytosol | 2.7.4.8 | OI5_RS06360 or OI5_RS11475 | -
NDPK8: Nucleoside-Diphosphate Kinase (ATP:dADP) | ATP + dADP ⇌ ADP + dATP | cytosol | 2.7.4.6 | OI5_RS09780 | -
DURIK1: Deoxyuridine Kinase (ATP:Deoxyuridine) | ATP + Deoxyuridine → ADP + dUMP + H+ | cytosol | 2.7.1.145, 2.7.1.21 | OI5_RS10065 | -
TMDS: Thymidylate Synthase | dUMP + 5,10-Methylenetetrahydrofolate → 7,8-Dihydrofolate + dTMP | cytosol | 2.1.1.45 | 1138896.3.1786_20.peg | -
DTMPK: DTMP Kinase | ATP + dTMP → ADP + dTDP | cytosol | 2.7.4.12, 2.7.4.13, 2.7.4.9 | OI5_RS16540 | -
ADK10: adenylate kinase (dTTP) | AMP + dTTP ⇌ ADP + dTDP | cytosol | - | 1138896.3.1304_17.peg | -
NDPK4: Nucleoside-Diphosphate Kinase (ATP:dTDP) | ATP + dTDP ⇌ ADP + dTTP | cytosol | 2.7.4.6 | OI5_RS09780 | -
DURIPP: Deoxyuridine Phosphorylase | Deoxyuridine + phosphate ⇌ 2-Deoxy-D-ribose 1-phosphate + uracil | cytosol | 2.4.2.1, 2.4.2.2, 2.4.2.3, 2.4.2.4 | (OI5_RS12410 or OI5_RS12415) or OI5_RS12370 | -
NDPK1: Nucleoside-Diphosphate Kinase (ATP:GDP) | ATP + GDP ⇌ ADP + GTP | cytosol | 2.7.4.6 | OI5_RS09780 | -
NDPK2: Nucleoside-Diphosphate Kinase (ATP:UDP) | ATP + UDP ⇌ ADP + UTP | cytosol | 2.7.4.6 | 1138896.3.759_16.peg | -
CTPS1: CTP Synthase (NH3) | ATP + Ammonium + UTP → ADP + CTP + 2 H+ + phosphate | cytosol | 6.3.4.2 | OI5_RS16445 | -
CYTDK4: UTPcytidine 5-phosphotransferase | Cytidine + UTP → CMP + H+ + UDP | cytosol | 2.7.1.48 | OI5_RS13015 | -
RNTR4: ribonucleoside-triphosphate reductase (UTP) | Reduced thioredoxin + UTP → dUTP + H2O + Oxidized thioredoxin | cytosol | 1.17.4.2 | OI5_RS16580 | -
ADK11: adenylate kinase (dUTP) | AMP + dUTP ⇌ ADP + dUDP | cytosol | - | 1138896.3.1304_17.peg | -
NDPK6: Nucleoside-Diphosphate Kinase (ATP:dUDP) | ATP + dUDP ⇌ ADP + dUTP | cytosol | 2.7.4.6 | OI5_RS09780 | -
UTPATPT: Uridine triphosphate:AMP phosphotransferase | AMP + UTP ⇌ ADP + UDP | cytosol | 2.7.4.10 | 1138896.3.1304_17.peg | -
PUNP1: Purine-Nucleoside Phosphorylase (Adenosine) | Adenosine + phosphate ⇌ Adenine + alpha-D-Ribose 1-phosphate | cytosol | 2.4.2.1 | OI5_RS12410 or OI5_RS12415 | -
ADD: adenine deaminase | Adenine + H2O + H+ → Hypoxanthine + Ammonium | cytosol | 3.5.4.2 | OI5_RS10860 | -
PUNP7: Purine-Nucleoside Phosphorylase (Xanthosine) | phosphate + xanthosine ⇌ alpha-D-Ribose 1-phosphate + Xanthine | cytosol | 2.4.2.-, 2.4.2.1 | OI5_RS12410 or OI5_RS12415 | -
RNDR1: Ribonucleoside-Diphosphate Reductase (ADP) | ADP + Reduced thioredoxin → dADP + H2O + Oxidized thioredoxin | cytosol | 1.17.4.1 | OI5_RS10485 and OI5_RS09690 and OI5_RS10490 | -
RNDR2: Ribonucleoside-Diphosphate Reductase (GDP) | GDP + Reduced thioredoxin → dGDP + H2O + Oxidized thioredoxin | cytosol | 1.17.4.1 | OI5_RS10490 and OI5_RS09690 and OI5_RS10485 | -
ADK9: adenylate kinase (dGTP) | AMP + dGTP ⇌ ADP + dGDP | cytosol | - | 1138896.3.1304_17.peg | -
DGK1: Deoxyguanylate Kinase (dGMP:ATP) | ATP + dGMP ⇌ ADP + dGDP | cytosol | 2.7.4.12, 2.7.4.13, 2.7.4.8 | OI5_RS06360 or OI5_RS11475 | -
NDPK5: Nucleoside-Diphosphate Kinase (ATP:dGDP) | ATP + dGDP ⇌ ADP + dGTP | cytosol | 2.7.4.6 | OI5_RS09780 | -
NTPTP1: Nucleoside triphosphate tripolyhydrolase | dGTP + H2O → Deoxyguanosine + triphosphate(5-) | cytosol | 3.1.5.1 | OI5_RS09205 | -
r0456: ATP:Deoxyguanosine 5-Phosphotransferase | ATP + Deoxyguanosine → ADP + dGMP + H+ | cytosol | 2.7.1.113 | (OI5_RS14145 or OI5_RS13265 or OI5_RS09820) and (OI5_RS14145 or OI5_RS13265 or OI5_RS09820) | -
ADK2: adenylate kinase (Inorganic triphosphate) | AMP + triphosphate(5-) ⇌ ADP + Diphosphate | cytosol | 2.7.4.3 | OI5_RS12565 | -
RNDR4: Ribonucleoside-Diphosphate Reductase (UDP) | Reduced thioredoxin + UDP → dUDP + H2O + Oxidized thioredoxin | cytosol | 1.17.4.1 | OI5_RS10485 and OI5_RS09690 and OI5_RS10490 | -
RNTR1: ribonucleoside-triphosphate reductase (ATP) | ATP + Reduced thioredoxin → dATP + H2O + Oxidized thioredoxin | cytosol | 1.17.4.2 | OI5_RS16580 | -
RNTR2: ribonucleoside-triphosphate reductase (GTP) | GTP + Reduced thioredoxin → dGTP + H2O + Oxidized thioredoxin | cytosol | 1.17.4.2 | OI5_RS16580 | -
TMDK1: Thymidine Kinase (ATP:Thymidine) | ATP + Thymidine → ADP + dTMP + H+ | cytosol | 2.7.1.145, 2.7.1.21 | OI5_RS10065 | -
URIDK1: uridylate kinase (UMP) | ATP + UMP → ADP + UDP | cytosol | 2.7.4.22 | 1138896.3.343_15.peg | -
ADSS: Adenylosuccinate Synthase | L-aspartate + GTP + IMP → N6-(1,2-Dicarboxyethyl)-AMP + GDP + 2 H+ + phosphate | cytosol | 6.3.4.4 | 1138896.3.1238.peg | -
CYTDK3: ITPcytidine 5-phosphotransferase | Cytidine + ITP(3-) → CMP + H+ + IDP(3-) | cytosol | 2.7.4.14 | OI5_RS14840 | -
NDPK9: Nucleoside-Diphosphate Kinase (ATP:IDP) | ATP + IDP(3-) ⇌ ADP + ITP(3-) | cytosol | 2.7.4.6 | OI5_RS09780 | -
GK1: Guanylate Kinase (GMP:ATP) | ATP + GMP ⇌ ADP + GDP | cytosol | 2.7.4.8 | OI5_RS06360 or OI5_RS11475 | -
GMPR: GMP Reductase | GMP + 2 H+ + NADPH → IMP + NADP+ + Ammonium | cytosol | 1.7.1.7 | 1138896.3.1884.peg | -
IMPD: IMP Dehydrogenase | H2O + IMP + NAD+ → H+ + NADH + Xanthosine 5-phosphate | cytosol | 1.1.1.205 | 1138896.3.1259_19.peg | -
GMPS2: GMP Synthase | ATP + L-glutamine + H2O + Xanthosine 5-phosphate → AMP + L-glutamate + GMP + 2 H+ + Diphosphate | cytosol | 6.3.5.2 | 1138896.3.1212_17.peg | -